phospholipid biosynthesis CDP-DG(15:0/10:0) II (PW001859)

Organism: Escherichia coli K-12 MG1655
Source: ECMDB

Proteins:
1-acyl-sn-glycerol-3-phosphate acyltransferase (plsC, b3018, P26647); Acyl carrier protein (acpP, b1094, P0A6A8); CDP-diacylglycerol--serine O-phosphatidyltransferase (pssA, b2585, P23830); Glycerol-3-phosphate acyltransferase (plsB, b4041, P0A7A7); Glycerol-3-phosphate dehydrogenase [NAD(P)+] (gpsA, b3608, P0A6S7); Phosphatidate cytidylyltransferase (cdsA, b0175, P0ABG1); Phosphatidylserine decarboxylase proenzyme (psd, b4160, P0A8K1)

Metabolites:
CDP-DG(15:0/10:0); Carbon dioxide; Coenzyme A; Cytidine monophosphate; Cytidine triphosphate; DG(15:0/10:0/0:0); DG(19:1(9Z)/18:1(9Z)/0:0); Dihydroxyacetone phosphate; Glycerol 3-phosphate; Hydrogen ion; L-Serine; LPA(18:1(9Z)/0:0); NADP; NADPH; Octadecenoyl-CoA (N-C18:1CoA); PE(15:0cyclo/10:0(3-OH)); PS(15:0cyclo/10:0(3-OH)); Pyrophosphate; Stearoyl-CoA

Reactions of these enzymes among the pathway's metabolites:
1. Dihydroxyacetone phosphate + Hydrogen Ion + NADPH => NADP + Glycerol 3-phosphate; enzyme: Glycerol-3-phosphate dehydrogenase [NAD(P)+] (gpsA)
2. DG(15:0/10:0/0:0) + Hydrogen Ion + Cytidine triphosphate => CDP-DG(15:0/10:0) + Pyrophosphate; enzyme: Phosphatidate cytidylyltransferase (cdsA)